Organism: Mus musculus
Category: Metabolic
Propagated by homology from PW024398

Summary:
A triglyceride (TG, triacylglycerol, TAG, or triacylglyceride) is an ester derived from glycerol and three fatty acids. Triglycerides are the main constituents of body fat in humans and other animals, as well as vegetable fat. They are also present in the blood to enable the bidirectional transference of adipose fat and blood glucose from the liver, and are a major component of human skin oils. (Wikipedia) De novo biosynthesis of triglycerides is also known as the phosphatidic acid pathway, and it is mainly associated with the liver and adipose tissue. All membrane-localized enzymes are coloured dark green in the image. First, dihydroxyacetone phosphate (or glycerone phosphate) from glycolysis is used by the cytosolic enzyme glycerol-3-phosphate dehydrogenase [NAD(+)] to synthesize sn-glycerol 3-phosphate. Second, the mitochondrial outer membrane enzyme glycerol-3-phosphate acyltransferase esterifies an acyl-group to the sn-1 position of sn-glycerol 3-phosphate to form 1-acyl-sn-glycerol 3-phosphate (lysophosphatidic acid or LPA). The next three steps are localized to the endoplasmic reticulum membrane. The enzyme 1-acyl-sn-glycerol-3-phosphate acyltransferase converts LPA into phosphatidic acid (1,2-diacyl-sn-glycerol 3-phosphate) by esterifying an acyl-group to the sn-2 position of the glycerol backbone. Next, magnesium-dependent phosphatidate phosphatase catalyzes the conversion of phosphatidic acid into diacylglycerol. Last, the enzyme diacylglycerol O-acyltransferase synthesizes triacylglycerol from diacylglycerol and a fatty acyl-CoA.

Reactions among these elements:
1. Dihydroxyacetone phosphate + NADH => Glycerol 3-phosphate + NAD; catalysed by Glycerol-3-phosphate dehydrogenase [NAD(+)], cytoplasmic (Gpd1)
2. Erucoyl-CoA + Glycerol 3-phosphate => Coenzyme A + LysoPA(22:1(13Z)/0:0); catalysed by Glycerol-3-phosphate acyltransferase (Gpam)
3. LysoPA(22:1(13Z)/0:0) + Palmitoleyl-CoA => Coenzyme A + PA(22:1(13Z)/16:1(9Z)); catalysed by 1-Acyl-sn-glycerol-3-phosphate acyltransferase
4. PA(22:1(13Z)/16:1(9Z)) + Water => DG(22:1(13Z)/16:1(9Z)/0:0) + Phosphate; catalysed by Phosphatidate phosphatase
5. DG(22:1(13Z)/16:1(9Z)/0:0) + Clupanodonoyl-CoA => TG(22:1(13Z)/16:1(9Z)/22:5(7Z,10Z,13Z,16Z,19Z)) + Coenzyme A; catalysed by Diacylglycerol O-acyltransferase

Proteins:
Glycerol-3-phosphate dehydrogenase [NAD(+)], cytoplasmic (Gpd1, P13707); Glycerol-3-phosphate dehydrogenase [NAD(+)], cytoplasmic (Gpd1, Q5DTS5); Glycerol-3-phosphate acyltransferase; 1-acyl-sn-glycerol-3-phosphate acyltransferase

Genes in the diagram:
Gpam, Agpat1, Lpin1, Dgat1

Metabolites:
Clupanodonoyl-CoA; Coenzyme A; DG(22:1(13Z)/16:1(9Z)/0:0); Dihydroxyacetone phosphate; Erucoyl-CoA; Glycerol 3-phosphate; Hydrogen Ion; LysoPA(22:1(13Z)/0:0); NAD; NADH; PA(22:1(13Z)/16:1(9Z)); Palmitoleyl-CoA; Phosphate; TG(22:1(13Z)/16:1(9Z)/22:5(7Z,10Z,13Z,16Z,19Z)); Water

Pathway: De Novo Triacylglycerol Biosynthesis TG(22:1(13Z)/16:1(9Z)/22:5(7Z,10Z,13Z,16Z,19Z)) (PW138553)